De Novo Triacylglycerol Biosynthesis TG(16:1(9Z)/16:1(9Z)/18:2(9Z,12Z)) (SMP0089489, PW090509)

Organism: Rattus norvegicus
Category: Metabolic

Description
A triglyceride (TG, triacylglycerol, TAG, or triacylglyceride) is an ester derived from glycerol and three fatty acids. Triglycerides are the main constituents of body fat in humans and other animals, as well as vegetable fat. They are also present in the blood to enable the bidirectional transference of adipose fat and blood glucose from the liver, and are a major component of human skin oils (Wikipedia). De novo biosynthesis of triglycerides is also known as the phosphatidic acid pathway, and it is mainly associated with the liver and adipose tissue. All membrane-localized enzymes are coloured dark green in the image. First, dihydroxyacetone phosphate (or glycerone phosphate) from glycolysis is used by the cytosolic enzyme glycerol-3-phosphate dehydrogenase [NAD(+)] to synthesize sn-glycerol 3-phosphate. Second, the mitochondrial outer membrane enzyme glycerol-3-phosphate acyltransferase esterifies an acyl-group to the sn-1 position of sn-glycerol 3-phosphate to form 1-acyl-sn-glycerol 3-phosphate (lysophosphatidic acid or LPA). The next three steps are localized to the endoplasmic reticulum membrane. The enzyme 1-acyl-sn-glycerol-3-phosphate acyltransferase converts LPA into phosphatidic acid (1,2-diacyl-sn-glycerol 3-phosphate) by esterifying an acyl-group to the sn-2 position of the glycerol backbone. Next, magnesium-dependent phosphatidate phosphatase catalyzes the conversion of phosphatidic acid into diacylglycerol. Last, the enzyme diacylglycerol O-acyltransferase synthesizes triacylglycerol from diacylglycerol and a fatty acyl-CoA.

Proteins
Glycerol-3-phosphate dehydrogenase [NAD(+)] (Gpd1l, D3ZAP9); Glycerol-3-phosphate acyltransferase 2, mitochondrial (Gpat2, D3ZI76); 1-acylglycerol-3-phosphate O-acyltransferase 1; Lipin 2; Diacylglycerol O-acyltransferase 1 (Dgat1, Q9ERM3)

Metabolites
Coenzyme A; DG(16:1(9Z)/16:1(9Z)/0:0); Dihydroxyacetone phosphate; Glycerol 3-phosphate; Hydrogen Ion; LPA(16:1(9Z)/0:0); Linoleoyl-CoA; NAD; NADH; PA(16:1(9Z)/16:1(9Z)); Palmitoleyl-CoA; Phosphate; TG(16:1(9Z)/16:1(9Z)/18:2(9Z,12Z))[iso3]; Water

Steps
1. NADH + Dihydroxyacetone phosphate + Hydrogen Ion => NAD + Glycerol 3-phosphate; enzyme: Glycerol-3-phosphate dehydrogenase [NAD(+)], cytoplasmic (Gpd1l)
2. Palmitoleyl-CoA + Glycerol 3-phosphate => Coenzyme A + LPA(16:1(9Z)/0:0); enzyme: Glycerol-3-phosphate acyltransferase 2, mitochondrial (Gpat2)
3. Transport: LPA(16:1(9Z)/0:0) [Mitochondrial Outer Membrane] => LPA(16:1(9Z)/0:0) [Endoplasmic Reticulum Membrane]
4. LPA(16:1(9Z)/0:0) + Palmitoleyl-CoA => Coenzyme A + PA(16:1(9Z)/16:1(9Z)); enzyme: 1-acylglycerol-3-phosphate O-acyltransferase 1
5. Water + PA(16:1(9Z)/16:1(9Z)) => DG(16:1(9Z)/16:1(9Z)/0:0) + Phosphate; enzyme: Lipin 2
6. DG(16:1(9Z)/16:1(9Z)/0:0) + Linoleoyl-CoA => Coenzyme A + TG(16:1(9Z)/16:1(9Z)/18:2(9Z,12Z))[iso3]; enzyme: Diacylglycerol O-acyltransferase (Dgat1)

Linked pathways
Glycolysis via Dihydroxyacetone phosphate